One subsystem of SRR9222312.asm1 (Gibbons-Lab/2021_microbiome_course_data), a genome-scale metabolic model of an organism or community that the file does not name: 45 reactions and 36 genes.
The model file names no subsystems; reactions are grouped by the subsystem or pathway that their identifiers have in BiGG, VMH, KEGG or MetaCyc, so a group may be only a fragment of its pathway.

1. Assumed Passive Diffusion into Extracellular Space
   (R)-Propane-1,2-diol [cytosol] <-> (R)-Propane-1,2-diol [extracellular space]

2. L arabinitol transport via passive diffusion
   L Arabinitol [extracellular space] <-> L Arabinitol [cytosol]

3. 4 aminobutyrate reversible transport in via proton symport
   4-Aminobutanoate [extracellular space] + H+ [extracellular space] -> 4-Aminobutanoate [cytosol] + H+ [cytosol]
   Genes: k141_27_299

4. Acetaldehyde reversible transport
   Acetaldehyde [extracellular space] <-> Acetaldehyde [cytosol]
   Genes: none (spontaneous)

5. N-acetyl-D-mannosamine transport via PTS
   N-Acetyl-D-mannosamine [extracellular space] + Phosphoenolpyruvate [cytosol] -> N-Acetyl-D-mannosamine 6-phosphate [cytosol] + Pyruvate [cytosol]
   Genes: k141_25_167 or (k141_27_89 and k141_27_90)

6. L alanine reversible transport via proton symport
   L-Alanine [extracellular space] + H+ [extracellular space] -> L-Alanine [cytosol] + H+ [cytosol]
   Genes: k141_21_190 or k141_27_370

7. Alanine-Sodium symporter
   L-Alanine [extracellular space] + Sodium [extracellular space] -> L-Alanine [cytosol] + Sodium [cytosol]
   Genes: k141_18_73 or k141_21_190 or k141_27_370

8. L arganine reversible transport via proton symport
   L-Arginine [extracellular space] + H+ [extracellular space] -> L-Arginine [cytosol] + H+ [cytosol]
   Genes: k141_18_73 or k141_27_299

9. ARGtiDF
   L-Arginine [extracellular space] <-> L-Arginine [cytosol]
   Genes: k141_18_73

10. Biotin uptake
   Biotin [extracellular space] + H+ [extracellular space] -> Biotin [cytosol] + H+ [cytosol]
   Genes: k141_27_150

11. Benzoate transport (diffusion)
   Benzoate [extracellular space] <-> Benzoate [cytosol]
   Genes: none (spontaneous)

12. CAATPS
   ATP [cytosol] + 2 Calcium [cytosol] + H2O [cytosol] -> ADP [cytosol] + 2 Calcium [extracellular space] + H+ [extracellular space] + Phosphate [cytosol]
   Genes: k141_20_227 or k141_21_50

13. Choline transport via proton symport
   Choline [extracellular space] + H+ [extracellular space] -> Choline [cytosol] + H+ [cytosol]
   Genes: k141_17_1 or k141_27_343

14. CO2 transporter via diffusion
   CO2 [extracellular space] <-> CO2 [cytosol]
   Genes: none (spontaneous)

15. Deoxyribose transport via ABC system
   ATP [cytosol] + Deoxyribose [extracellular space] + H2O [cytosol] -> ADP [cytosol] + Deoxyribose [cytosol] + H+ [cytosol] + Phosphate [cytosol]
   Genes: k141_21_76 and k141_25_10

16. Ethanolamine transport via diffusion  extracellular
   Ethanolamine [extracellular space] <-> Ethanolamine [cytosol]

17. Iron  II  transport
   Fe2+ [extracellular space] -> Fe2+ [cytosol]
   Genes: k141_13_12 or k141_20_50 or k141_27_275 or k141_27_276

18. Formate transport via diffusion
   Formate [cytosol] -> Formate [extracellular space]
   Genes: k141_28_27

19. Fructose transport via PEP:Pyr PTS (f6p generating)
   D-Fructose [extracellular space] + Phosphoenolpyruvate [cytosol] -> D-Fructose 6-phosphate [cytosol] + Pyruvate [cytosol]
   Genes: k141_18_8 or k141_25_44 or k141_27_481 or (k141_25_39 and k141_25_44) or (k141_25_40 and k141_25_43) or (k141_25_42 and k141_25_44)

20. Fumarate transport via proton symport (2 H)
   Fumarate [extracellular space] + 2 H+ [extracellular space] -> Fumarate [cytosol] + 2 H+ [cytosol]
   Genes: k141_25_62

21. Glyceraldehyde facilitated diffusion
   D-Glyceraldehyde [extracellular space] <-> D-Glyceraldehyde [cytosol]
   Genes: k141_20_142

22. Glycerol transport via channel
   Glycerol [cytosol] <-> Glycerol [extracellular space]
   Genes: k141_20_142

23. Glycine reversible transport via proton symport
   Glycine [extracellular space] + H+ [extracellular space] -> Glycine [cytosol] + H+ [cytosol]
   Genes: k141_21_190 or k141_27_370

24. Glycine transport via sodium symport
   Glycine [extracellular space] + Sodium [extracellular space] -> Glycine [cytosol] + Sodium [cytosol]
   Genes: k141_21_190

25. Guanine reversible transport via proton symport
   Guanine [extracellular space] + H+ [extracellular space] -> Guanine [cytosol] + H+ [cytosol]
   Genes: k141_25_35

26. H2O transport via diffusion
   H2O [extracellular space] <-> H2O [cytosol]
   Genes: k141_20_142 (can also be spontaneous)

27. HMR 9638
   4-Aminobutanal [cytosol] <-> 4-Aminobutanal [extracellular space]

28. Hypoxanthine reversible transport via proton symport
   H+ [extracellular space] + Hypoxanthine [extracellular space] -> H+ [cytosol] + Hypoxanthine [cytosol]
   Genes: k141_25_35

29. Potassium reversible transport  via proton symport
   H+ [extracellular space] + Potassium [extracellular space] -> H+ [cytosol] + Potassium [cytosol]
   Genes: k141_25_56

30. L lysine reversible transport via proton symport
   H+ [extracellular space] + L-Lysine [extracellular space] -> H+ [cytosol] + L-Lysine [cytosol]
   Genes: k141_27_299

31. LYStiDF
   L-Lysine [extracellular space] <-> L-Lysine [cytosol]
   Genes: k141_18_73 or k141_27_299

32. Maltotetraose transport via ABC system, EC 3.6.3
   ATP [cytosol] + H2O [cytosol] + Maltotetraose [extracellular space] -> ADP [cytosol] + H+ [cytosol] + Maltotetraose [cytosol] + Phosphate [cytosol]
   Genes: k141_21_219

33. Malate transport via proton symport (2 H)
   2 H+ [extracellular space] + L-Malate [extracellular space] -> 2 H+ [cytosol] + L-Malate [cytosol]
   Genes: k141_25_62

34. Sodium proton antiporter  HNA is 11
   H+ [extracellular space] + Sodium [cytosol] -> H+ [cytosol] + Sodium [extracellular space]
   Genes: k141_20_163

35. Nicotinamide acid uptake
   Nicotinamide [extracellular space] <-> Nicotinamide [cytosol]

36. Ammonia reversible transport
   Ammonium [extracellular space] <-> Ammonium [cytosol]
   Genes: k141_20_142 or k141_27_383

37. Octadecenoate  n C181  transport in via uniport
   Octadecenoate (n-C18:1) [extracellular space] <-> Octadecenoate (n-C18:1) [cytosol]

38. Ornithine transport via diffusion
   Ornithine [extracellular space] <-> Ornithine [cytosol]
   Genes: k141_18_73

39. Orntithine reversible transport in via proton symport
   H+ [extracellular space] + Ornithine [extracellular space] -> H+ [cytosol] + Ornithine [cytosol]
   Genes: k141_27_299

40. Heme transport
   Protoheme [extracellular space] <-> Protoheme [cytosol]

41. L proline reversible transport via proton symport
   H+ [extracellular space] + L-Proline [extracellular space] -> H+ [cytosol] + L-Proline [cytosol]
   Genes: k141_27_370

42. Spermidine transport in via proton antiport
   H+ [extracellular space] + Spermidine [cytosol] -> H+ [cytosol] + Spermidine [extracellular space]

43. Uracil transport via facilated diffusion
   Uracil [extracellular space] <-> Uracil [cytosol]
   Genes: k141_27_354

44. Urea transport via facilitate diffusion
   Urea [extracellular space] <-> Urea [cytosol]
   Genes: k141_20_142 or k141_25_78

45. D xylose reversible transport
   D-Xylose [extracellular space] <-> D-Xylose [cytosol]
   Genes: k141_18_105 or k141_25_40

Genes: k141_27_299, k141_25_167, k141_27_89, k141_27_90, k141_21_190, k141_27_370, k141_18_73, k141_27_150, k141_20_227, k141_21_50, k141_17_1, k141_27_343, k141_21_76, k141_25_10, k141_13_12, k141_20_50, k141_27_275, k141_27_276, k141_28_27, k141_18_8, k141_25_44, k141_27_481, k141_25_39, k141_25_40, k141_25_43, k141_25_42, k141_25_62, k141_20_142, k141_25_35, k141_25_56, k141_21_219, k141_20_163, k141_27_383, k141_27_354, k141_25_78, k141_18_105

Subsystem: Transport, extracellular